De Novo Purine Biosynthesis in Staphylococcus aureus subsp. aureus str. Newman
Subsystem of Staphylococcus aureus subsp. aureus str. Newman SEED model (ModelSEED/ProjectNotebooks), a genome-scale metabolic model of Staphylococcus aureus subsp. aureus str. Newman. It holds 11 reactions and 13 genes.

1. ATP:D-ribose-5-phosphate pyrophosphotransferase (rxn00770), EC 2.7.6.1
   ATP + ribose-5-phosphate ⇌ AMP + PRPP  (cytosol)
   Genes: peg.464

2. 5-Phosphoribosylamine:pyrophosphate phosphoribosyltransferase (rxn00790), EC 2.4.2.14
   H2O + L-Glutamine + PRPP → PPi + L-Glutamate + 5-Phosphoribosylamine  (cytosol)
   Genes: peg.908

3. 5-Phospho-D-ribosylamine:glycine ligase (ADP-forming) (rxn02895), EC 6.3.4.13
   ATP + Glycine + 5-Phosphoribosylamine → ADP + Phosphate + H+ + GAR  (cytosol)
   Genes: peg.912

4. 10-Formyltetrahydrofolate:5'-phosphoribosylglycinamide (rxn03004), EC 2.1.2.2
   10-Formyltetrahydrofolate + GAR ⇌ H+ + Tetrahydrofolate + N-Formyl-GAR  (cytosol)
   Genes: peg.910

5. 10-Formyltetrahydrofolate:5'-phosphoribosyl-5-amino-4- (rxn03137), EC 2.1.2.3
   10-Formyltetrahydrofolate + AICAR ⇌ Tetrahydrofolate + FAICAR  (cytosol)
   Genes: peg.911

6. IMP 1,2-hydrolase (decyclizing) (rxn00832), EC 3.5.4.10
   H2O + IMP ⇌ FAICAR  (cytosol)
   Genes: peg.911

7. 5'-Phosphoribosylformylglycinamide:L-glutamine amido-ligase (rxn03084), EC 6.3.5.3
   H2O + ATP + L-Glutamine + N-Formyl-GAR → ADP + Phosphate + L-Glutamate + H+ + 5'-Phosphoribosylformylglycinamidine  (cytosol)
   Genes: peg.905 and peg.905 and peg.906 and peg.907 and peg.905 and peg.906

8. 2-(Formamido)-N1-(5-phosphoribosyl)acetamidine cyclo-ligase (rxn02937), EC 6.3.3.1
   ATP + 5'-Phosphoribosylformylglycinamidine ⇌ ADP + Phosphate + H+ + AIR  (cytosol)
   Genes: peg.909

9. 1-(5-Phospho-D-ribosyl)-5-amino-4-imidazolecarboxylate carboxy-lyase (rxn02938), EC 4.1.1.21
   H+ + 5'-Phosphoribosyl-4-carboxy-5-aminoimidazole → CO2 + AIR  (cytosol)
   Genes: peg.902 and peg.903

10. 1-(5-Phosphoribosyl)-5-amino-4-carboxyimidazole:L-aspartate ligase (rxn03147), EC 6.3.2.6
   ATP + L-Aspartate + 5'-Phosphoribosyl-4-carboxy-5-aminoimidazole → ADP + Phosphate + 2 H+ + SAICAR  (cytosol)
   Genes: peg.904

11. 1-(5'-Phosphoribosyl)-5-amino-4-(N-succinocarboxamide)-imidazole (rxn03136), EC 4.3.2.2
   SAICAR ⇌ Fumarate + AICAR  (cytosol)
   Genes: peg.1795